D-galactose degradation I (Leloir pathway) in an organism or community that the file does not name
Subsystem of filtered-Reactions.tbl (DriesClose/Validation-PaRMMoSaHN), a genome-scale metabolic model of an organism or community that the file does not name. It holds 10 reactions and 6 genes.

reaction | equation | compartment | EC | gene rule | PMID
UDPglucose 4-epimerase | UDP-glucose <=> UDP-galactose | cytosol | 5.1.3.2 | OCPOBL_00015 | -
UDP-N-acetyl-D-glucosamine 4-epimerase | UDP-N-acetylglucosamine <=> UDP-N-acetyl-D-galactosamine | cytosol | 5.1.3.7 | OCPOBL_00015 | -
alpha-D-Glucose 1-phosphate 1,6-phosphomutase | Glucose-1-phosphate <=> D-glucose-6-phosphate | cytosol | 5.4.2.2, 2.7.5.1 | OCPOBL_27330 | -
D-Ribose 1,5-phosphomutase | Ribose 1-phosphate <=> ribose-5-phosphate | cytosol | 5.4.2.7, 2.7.5.6 | OCPOBL_01115 or OCPOBL_11070 or OCPOBL_15870 or OCPOBL_27330 | -
D-glucose 1-epimerase | D-Glucose <=> beta-D-Glucose | cytosol | 5.1.3.3 | OCPOBL_09625 | -
dTDPglucose 4-epimerase | dTDPglucose <=> dTDP-galactose | cytosol | 5.1.3.2 | OCPOBL_00015 | -
alpha-D-Hexose 1-phosphate 1,6-phosphomutase | alpha-D-Hexose 1-phosphate <=> alpha-D-Hexose 6-phosphate | cytosol | 5.4.2.2, 2.7.5.1 | OCPOBL_27330 | -
aldose-1-epimerase | beta D-Galactose <=> Galactose | cytosol | 5.1.3.3 | OCPOBL_09625 | -
alpha-D-glucose 1,6-phosphomutase | Glucose-1-phosphate <=> beta-D-Glucose 6-phosphate | cytosol | 5.4.2.2, 2.7.5.1 | OCPOBL_27330 | -
D-Ribose 1,5-phosphomutase | Ribose 1-phosphate <=> alpha-D-Ribose 5-phosphate | cytosol | 5.4.2.7, 2.7.5.6 | OCPOBL_01115 or OCPOBL_11070 or OCPOBL_15870 or OCPOBL_27330 | -